Inorganic Ion Transport and Metabolism in Prevotella dentalis DSM 3688
Subsystem of EMBL GEMs Prevotella dentalis DSM 3688, a genome-scale metabolic model of Prevotella dentalis DSM 3688. It holds 24 reactions and 9 genes.
The model file names no subsystems; reactions are grouped by the subsystem or pathway that their identifiers have in BiGG, VMH, KEGG or MetaCyc, so a group may be only a fragment of its pathway.

1. Calcium / sodium antiporter (1:1)
   Calcium [cytosol] + Sodium [periplasm] ⇌ Sodium [cytosol] + Calcium [periplasm]
   Genes: WP_005846299.1

2. Cadmium (+2) transport in via permease (no H+)
   Cadmium [periplasm] → Cadmium [cytosol]
   Genes: WP_015298504.1

3. Chloride transport out via proton antiport (2:1) (periplasm)
   H+ [cytosol] + 2 Chloride [periplasm] → 2 Chloride [cytosol] + H+ [periplasm]
   Genes: WP_005847084.1

4. Cobalt transport in via permease (no H+)
   Co2+ [periplasm] → Co2+ [cytosol]
   Genes: WP_015298504.1

5. Copper transport in via permease (no H+)
   Cu2+ [periplasm] → Cu2+ [cytosol]
   Genes: WP_015298504.1

6. Iron (II) transport via ABC system (periplasm)
   ATP [cytosol] + H2O [cytosol] + Fe2+ [periplasm] → ADP [cytosol] + Fe2+ [cytosol] + H+ [cytosol] + Phosphate [cytosol]
   Genes: WP_005844863.1

7. Iron (+2) transport in via permease (no H+)
   Fe2+ [periplasm] → Fe2+ [cytosol]
   Genes: WP_015298504.1

8. Fe-enterobactin transport via ABC system (periplasm), EC 3.6.3.34
   ATP [cytosol] + H2O [cytosol] + Fe-enterobactin [periplasm] → ADP [cytosol] + Fe-enterobactin [cytosol] + H+ [cytosol] + Phosphate [cytosol]

9. Fe-enterobactin reduction (Fe(III)-unloading)
   FADH2 + 2 Fe-enterobactin → 2 Enterochelin + FAD + 2 Fe2+ + 2 H+  (cytosol)

10. Enterochelin transport (secretion periplasm)
   Enterochelin [periplasm] + H+ [periplasm] → H+ [cytosol] + Enterochelin [extracellular space]

11. Magnesium (Mg+2) ABC transporter (ubtake, periplasm), EC 3.6.3.2
   ATP [cytosol] + H2O [cytosol] + Magnesium [periplasm] → ADP [cytosol] + H+ [cytosol] + Magnesium [cytosol] + Phosphate [cytosol]
   Genes: WP_015298531.1

12. Manganese transport in via permease (no H+)
   Mn2+ [periplasm] → Mn2+ [cytosol]
   Genes: WP_015298504.1

13. Sodium transport out via proton antiport (cytoplasm to periplasm)
   Sodium [cytosol] + H+ [periplasm] → H+ [cytosol] + Sodium [periplasm]
   Genes: WP_005844811.1

14. Ammonia reversible transport (periplasm)
   Ammonium [periplasm] ⇌ Ammonium [cytosol]
   Genes: none (spontaneous)

15. Nickle (Ni+2) transport out via proton antiport (periplasm)
   Nickel [cytosol] + H+ [periplasm] → H+ [cytosol] + Nickel [periplasm]

16. Nitrate transport in via nitrite antiport (periplasm)
   Nitrite [cytosol] + Nitrate [periplasm] → Nitrate [cytosol] + Nitrite [periplasm]

17. Salmochelin S4 Fe III transport via ABC system periplasm
   ATP [cytosol] + H2O [cytosol] + Salmochelin-S4-Fe-III [periplasm] → ADP [cytosol] + H+ [cytosol] + Phosphate [cytosol] + Salmochelin-S4-Fe-III [cytosol]

18. Salmochelin S4 Fe III reduction Fe III unloading
   FADH2 + 2 Salmochelin-S4-Fe-III → FAD + 2 Fe2+ + 2 H+ + 2 Salmochelin-S4  (cytosol)

19. Salmochelin S4 transport secretion periplasm
   H+ [periplasm] + Salmochelin-S4 [periplasm] → H+ [cytosol] + Salmochelin-S4 [extracellular space]

20. Sulfate transport in via proton symport (periplasm to cytoplasm)
   H+ [periplasm] + Sulfate [periplasm] → H+ [cytosol] + Sulfate [cytosol]

21. Potassium transport in via proton symport (periplasm)
   H+ [periplasm] + Potassium [periplasm] → H+ [cytosol] + Potassium [cytosol]
   Genes: WP_005844628.1

22. Potassium transport out via proton antiport (periplasm)
   Potassium [cytosol] + H+ [periplasm] → H+ [cytosol] + Potassium [periplasm]
   Genes: WP_005846318.1

23. Zinc (Zn+2) ABC transporter, efflux (periplasm), EC 3.6.3.5
   ATP [cytosol] + H2O [cytosol] + Zinc [cytosol] → ADP [cytosol] + H+ [cytosol] + Phosphate [cytosol] + Zinc [periplasm]
   Genes: WP_005847540.1

24. Zinc transport in via permease (no H+)
   Zinc [periplasm] → Zinc [cytosol]
   Genes: WP_015298504.1